Reactions with no subsystem in Brachyspira pilosicoli P43/6/78
Subsystem of Path2Models BMID000000142618, a genome-scale metabolic model of Brachyspira pilosicoli P43/6/78. It holds 15 reactions and 21 genes.

1. O3-acetyl-L-serine:thiosulfate 2-amino-2-carboxyethyltransferase (reducing, L-cysteine-forming) (MNXR15807_i), EC 2.5.1.47, 2.5.1.49, 4.2.99.8
   H(+) + thioredoxin + trioxidosulfanidosulfate(1-) + O-acetyl-L-serine zwitterion <-> thioredoxin disulfide + acetate + L-cysteine zwitterion + HSO(3)(-)  (intracellular)
   Genes: BPP43_01840 or BPP43_06510

2. citrate oxaloacetate-lyase (forming acetate from the pro-S carboxymethyl group of citrate) (MNXR1171_i), EC 4.1.3.6
   citrate <-> acetate + oxaloacetate  (intracellular)
   Genes: BPP43_01195

3. methanol:hydrogen-peroxide oxidoreductase (MNXR4427_i), EC 1.11.1.21, 1.11.1.6, 1.11.1.7
   2 H2O + formaldehyde <-> methanol + hydrogen peroxide  (intracellular)
   Genes: BPP43_01655

4. R07464 (MNXR17318_i)
   4-methyl-5-(2-phosphonatooxyethyl)thiazole(2-) <-> C15815 + 1-deoxy-D-xylulose 5-phosphate(2-) + L-tyrosine zwitterion  (intracellular)
   Genes: BPP43_05065

5. Cystathionine L-homocysteine-lyase (deaminating) (MNXR14767_i), EC 4.4.1.8
   H2O + cystathionine <-> homocysteine zwitterion + NH4(+) + pyruvate  (intracellular)
   Genes: BPP43_00825

6. 2-Acetolactate pyruvate-lyase (carboxylating) (MNXR56370_i), EC 2.2.1.6
   pyruvate + 2-Hydroxyethyl-ThPP <-> H(+) + 2-acetyllactate + Thiamine diphosphate  (intracellular)
   Genes: BPP43_02125 or BPP43_02130 or BPP43_08440

7. pyruvate:NAD+ 2-oxidoreductase (CoA-acetylating) (MNXR4132_i), EC 1.2.1.-, 1.2.1.51, 1.2.4.1, 1.8.1.4, 2.3.1.12
   CoA + pyruvate + NAD(+) <-> NADH(2-) + CO(2) + acetyl-CoA(4-)  (intracellular)
   Genes: BPP43_10395 or BPP43_10400

8. Tetrahydrosarcinapterin + Acetyl-CoA <=> 5-Methyl-H4SPT + CoA + CO (R10219_i), EC 2.3.1.-
   5,6,7,8-tetrahydrosarcinapterin + acetyl-CoA(4-) <-> 5-methyltetrahydrosarcinapterin(4-) + CoA + carbon monoxide(1+)  (intracellular)
   Genes: BPP43_11560

9. 2-Oxoglutarate dehydrogenase complex (MNXR595_i), EC 1.2.1.52, 1.2.4.2, 1.8.1.4, 2.3.1.61
   CoA + 2-oxoglutarate + NAD(+) <-> NADH(2-) + CO(2) + succinyl-CoA(5-)  (intracellular)
   Genes: BPP43_07670 or BPP43_07675 or BPP43_07680 or BPP43_07685

10. 2-oxoglutarate:[dihydrolipoyllysine-residue succinyltransferase]-lipoyllysine 2-oxidoreductase (decarboxylating, acceptor-succinylating) (MNXR48458_i), EC 1.2.4.2
   2 H(+) + 2-oxoglutarate + Enzyme N6-(lipoyl)lysine <-> CO(2) + [Dihydrolipoyllysine-residue succinyltransferase] S-succinyldihydrolipoyllysine  (intracellular)
   Genes: BPP43_07670 or BPP43_07675 or BPP43_07680 or BPP43_07685

11. RXN-13158.c (MNXR5662_i), EC 1.1.1.85
   NAD(+) + (2R,3S)-3-isopropylmalate(2-) <-> NADH(2-) + CO(2) + 4-methyl-2-oxopentanoate  (intracellular)
   Genes: BPP43_02155

12. citrate hydroxymutase (MNXR30608_i), EC 4.2.1.3
   isocitrate(3-) <-> citrate  (intracellular)
   Genes: BPP43_01185

13. squalene synthase (MNXR55919_i), EC 2.5.1.21
   H(+) + 2 Farnesyl diphosphate + NADPH <-> 2 diphosphate(3-) + squalene + NADP(+)  (intracellular)
   Genes: BPP43_06085

14. 3-isopropylmalate dehydratase (MNXR6217_i), EC 4.2.1.33
   (2S)-2-isopropylmalate(2-) <-> (2R,3S)-3-isopropylmalate(2-)  (intracellular)
   Genes: BPP43_02145 or BPP43_02150

15. BIOMASS_REACTION
   glycine + L-tyrosine zwitterion + L-aspartate(1-) + L-lysinium(1+) + L-threonine zwitterion + L-isoleucine zwitterion + L-leucine zwitterion + L-valine zwitterion + L-argininium(1+) + L-asparagine zwitterion + glutamate(1-) + L-glutamine zwitterion + L-proline + L-histidine zwitterion + L-alanine zwitterion + L-serine + L-cysteine zwitterion + L-methionine zwitterion + L-phenylalanine + L-tryptophan zwitterion + AMP + GMP(3-) + CMP + UMP(2-) + dAMP + dGMP(2-) + dCMP(2-) + dTMP + glycogen + ATP -> ADP + phosphate + biomass  (biomass)